EcscoGEM (Sco-GEM): genome-scale metabolic model of Streptomyces coelicolor A3(2)

The model has 8061 reactions, 4160 metabolites and 1620 genes. Metabolites by compartment: cytoplasm 3923, extracellular 237.
The model file names no subsystems; reactions are grouped by the subsystem or pathway that their identifiers have in BiGG, VMH, KEGG or MetaCyc, so a group may be only a fragment of its pathway.

Subsystems (reactions, genes):
- Reactions with no subsystem: 6938, 1437
- Exchange and demand reactions: 474, 0
- Transport: 315, 241
- Transport, extracellular: 116, 66
- Cofactor and Prosthetic Group Biosynthesis: 34, 6
- Alternate Carbon Metabolism: 22, 7
- Glycerophospholipid metabolism: 21, 0
- Cell Envelope Biosynthesis: 19, 3
- Arginine and proline metabolism: 7, 4
- Pentose and glucuronate interconversions: 6, 2
- Nucleotide Salvage Pathway: 6, 0
- Lysine metabolism: 5, 0
- Methionine Metabolism: 5, 1
- Aromatic Compounds Degradation, B Ketoadipate pathway: 4, 3
- Fructose and mannose metabolism: 4, 3
- Purine metabolism: 4, 2
- Intracellular demand: 4, 0
- Porphyrin and chlorophyll metabolism: 3, 6
- Oxidative Phosphorylation: 3, 1
- ATP-driven transport: 3, 16
- Valine, leucine, and isoleucine metabolism: 2, 0
- Alternate Carbon: 2, 0
- Nitrogen metabolism: 2, 1
- Threonine and Lysine Metabolism: 2, 0
- beta-Alanine metabolism: 2, 1
- Glyoxylate and dicarboxylate metabolism: 2, 1
- Histidine metabolism: 2, 1
- Tyrosine metabolism: 2, 2
- Propanoate metabolism: 2, 0
- Valine, leucine and isoleucine degradation: 2, 0
- Starch and sucrose metabolism: 2, 1
- Murein Biosynthesis: 2, 4
- Redox Metabolism: 2, 0
- Phenylalanine metabolism: 2, 0
- Glyoxylate Biosynthesis: 2, 0
- UREA CYCLE: 2, 0
- Cysteine Metabolism: 2, 0
- ARG transport: 2, 0
- Secondary transporters: 2, 0
- Putative Transporters: 2, 1
- Transport, Endoplasmic Reticular: 2, 0
- NO3 transport: 2, 0
- FUM transport: 2, 0
- Biomass and maintenance functions: 1, 0
- Lysine biosynthesis: 1, 1
- Glycine, serine and threonine metabolism: 1, 0
- Alanine and Aspartate Metabolism: 1, 0
- tRNA charging: 1, 0
- Aromatic Compounds Degradation, Toluene Pathway: 1, 1
- Amino Acid Metabolism: 1, 1
- Vitamins and Cofactor Biosynthesis: 1, 0
- Folate biosynthesis: 1, 0
- Pyruvate metabolism: 1, 1
- Tryptophan metabolism: 1, 1
- Carbohydrates and related molecules: 1, 0
- Teichoic acid biosynthesis: 1, 0
- Central Metabolism: 1, 1
- Inorganic Ion Transport and Metabolism: 1, 0
- Murein Recycling: 1, 1
- Mannitol Metabolism: 1, 0
- Anaplerotic Reactions: 1, 0
- Aromatic Compounds Degradation, Phenylacetyl CoA Catabolom: 1, 0
- Glycine and Serine Metabolism: 1, 2
- Cell wall biosynthesis: 1, 0
- Transport, Outer Membrane: 1, 0

Biomass reaction S. coelicolor biomass objective function - with 75.79 GAM estimate: 75.79 ATP + carbohydrate pseudometabolite + cell wall pseudometabolite + DNA pseudometabolite + 75.79 H2O + lipid pseudometabolite + misc pseudometabolite + protein pseudometabolite + RNA pseudometabolite => 75.79 ADP + 75.79 H+ + 75.79 Phosphate

Biomass reaction S. coelicolor biomass function with AA replaced by tRNA-AA: 71.7144 ATP + carbohydrate pseudometabolite + cell wall pseudometabolite + DNA pseudometabolite + 71.7144 H2O + lipid pseudometabolite + misc pseudometabolite + Protein pseudometabolite created with tRNA-AA instead of AA + RNA pseudometabolite => 71.7144 ADP + 71.7144 H+ + 71.7144 Phosphate